Cardiolipin Biosynthesis CL(i-12:0/a-17:0/i-22:0/i-21:0) (SMP0050393, PW051301)

Organism: Homo sapiens
Category: Disease

Description:
Cardiolipin (CL) is an important component of the inner mitochondrial membrane where it constitutes about 20% of the total lipid composition. It is essential for the optimal function of numerous enzymes that are involved in mitochondrial energy metabolism. (Wikipedia) Cardiolipin biosynthesis occurs mainly in the mitochondria, but there also exists an alternative synthesis route for CDP-diacylglycerol that takes place in the endoplasmic reticulum. This second route may supplement this pathway. All membrane-localized enzymes are coloured dark green in the image. First, dihydroxyacetone phosphate (or glycerone phosphate) from glycolysis is used by the cytosolic enzyme glycerol-3-phosphate dehydrogenase [NAD(+)] to synthesize sn-glycerol 3-phosphate. Second, the mitochondrial outer membrane enzyme glycerol-3-phosphate acyltransferase esterifies an acyl-group to the sn-1 position of sn-glycerol 3-phosphate to form 1-acyl-sn-glycerol 3-phosphate (lysophosphatidic acid or LPA). Third, the enzyme 1-acyl-sn-glycerol-3-phosphate acyltransferase converts LPA into phosphatidic acid (PA or 1,2-diacyl-sn-glycerol 3-phosphate) by esterifying an acyl-group to the sn-2 position of the glycerol backbone. PA is then transferred to the inner mitochondrial membrane to continue cardiolipin synthesis. Fourth, magnesium-dependent phosphatidate cytidylyltransferase catalyzes the conversion of PA into CDP-diacylglycerol. Fifth, CDP-diacylglycerol--glycerol-3-phosphate 3-phosphatidyltransferase synthesizes phosphatidylglycerophosphate (PGP). Sixth, phosphatidylglycerophosphatase and protein-tyrosine phosphatase dephosphorylates PGP to form phosphatidylglycerol (PG). Last, cardiolipin synthase catalyzes the synthesis of cardiolipin by transferring a phosphatidyl group from a second CDP-diacylglycerol to PG. It requires a divalent metal cation cofactor. Newly synthesized cardiolipins undergo remodeling, a process carried out by the enzyme tafazzin. A mutated tafazzin gene disrupts this post-synthetic remodeling and causes Barth syndrome (BTHS), an X-linked human disease (PMID: 16973164). BTHS patients seem to lack acyl specificity and consequently, many potential cardiolipin species can exist (PMID: 16226238).

Proteins:
Phosphatidate cytidylyltransferase 2 (CDS2, O95674); Cardiolipin synthase (CRLS1, Q9UJA2); CDP-diacylglycerol--glycerol-3-phosphate 3-phosphatidyltransferase, mitochondrial (PGS1, Q32NB8); Glycerol-3-phosphate acyltransferase 1, mitochondrial (GPAM, Q9HCL2); Glycerol-3-phosphate dehydrogenase [NAD(+)], cytoplasmic (GPD1, P21695); Phosphatidylglycerophosphatase and protein-tyrosine phosphatase 1 (PTPMT1, Q8WUK0); 1-acyl-sn-glycerol-3-phosphate acyltransferase epsilon (AGPAT5, Q9NUQ2)

Metabolites:
Anteisoheptadecanoyl-CoA; CDP-DG(i-12:0/a-17:0); CDP-DG(i-22:0/i-21:0); CL(i-12:0/a-17:0/i-22:0/i-21:0); Coenzyme A; Cytidine monophosphate; Cytidine triphosphate; Dihydroxyacetone phosphate; Glycerol 3-phosphate; Hydrogen Ion; Isododecanoyl-CoA; LPA(i-12:0/0:0); NAD; NADH; PA(i-12:0/a-17:0); PG(i-12:0/a-17:0); PGP(i-12:0/a-17:0); Phosphate; Pyrophosphate; Water

Reactions and transport:
1. NADH + Dihydroxyacetone phosphate + Hydrogen Ion => NAD + Glycerol 3-phosphate; catalyst: Glycerol-3-phosphate dehydrogenase [NAD(+)], cytoplasmic (GPD1)
2. Isododecanoyl-CoA + Glycerol 3-phosphate => Coenzyme A + LPA(i-12:0/0:0); catalyst: Glycerol-3-phosphate acyltransferase 1, mitochondrial (GPAM)
3. LPA(i-12:0/0:0) + Anteisoheptadecanoyl-CoA => Coenzyme A + PA(i-12:0/a-17:0); catalyst: 1-acyl-sn-glycerol-3-phosphate acyltransferase epsilon (AGPAT5)
4. Cytidine triphosphate + PA(i-12:0/a-17:0) => CDP-DG(i-12:0/a-17:0) + Pyrophosphate; catalyst: Phosphatidate cytidylyltransferase 2 (CDS2); EC 2.7.7.41
5. CDP-DG(i-12:0/a-17:0) + Glycerol 3-phosphate => Cytidine monophosphate + PGP(i-12:0/a-17:0); catalyst: CDP-diacylglycerol--glycerol-3-phosphate 3-phosphatidyltransferase, mitochondrial (PGS1); EC 2.7.8.5
6. Water + PGP(i-12:0/a-17:0) => Phosphate + PG(i-12:0/a-17:0); catalyst: Phosphatidylglycerophosphatase and protein-tyrosine phosphatase 1 (PTPMT1)
7. CDP-DG(i-22:0/i-21:0) + PG(i-12:0/a-17:0) => Cytidine monophosphate + CL(i-12:0/a-17:0/i-22:0/i-21:0); catalyst: Cardiolipin synthase (CRLS1)

Linked pathways:
Glycolysis via Dihydroxyacetone phosphate

References:
PMID 16678169, PMID 21173190, PMID 22409430, PMID 18238778, PMID 16460752, PMID 24549054, PMID 7772607, PMID 14702039, PMID 17974005